Lipopolysaccharide biosynthesis in Bacillus cereus IS195
Subsystem of AGORA2 Bacillus cereus IS195, a genome-scale metabolic model of Bacillus cereus IS195, version 2.01. It holds 3 reactions and 5 genes.

1. D-glycero-D-manno-heptose 1,7-bisphosphate phosphatase (GMHEPPA), EC 3.1.3.82, 3.1.3.83
   D-Glycero-D-manno-heptose 1,7-bisphosphate + H2O => D-Glycero-D-manno-heptose 1-phosphate + phosphate  (cytosol)
   Genes: IGQ_RS27635 or IGQ_RS19835

2. 3-deoxy-manno-octulosonate cytidylyltransferase (KDOCT2), EC 2.7.7.38
   CTP + 3-Deoxy-D-manno-2-octulosonate => CMP-3-deoxy-D-manno-octulosonate + Diphosphate  (cytosol)
   Genes: WP_000813584.1 or IGQ_RS12340

3. dTDP-4-dehydrorhamnose reductase, reversible (TDPDRRr), EC 1.1.1.133
   dTDP-4-dehydro-6-deoxy-L-mannose(2-) + H+ + NADPH <=> dTDP-L-rhamnose + NADP+  (cytosol)
   Genes: IGQ_RS24840 or IGQ_RS24840

Genes: IGQ_RS27635, IGQ_RS19835, WP_000813584.1, IGQ_RS12340, IGQ_RS24840